Peptidoglycan biosynthesis in an organism or community that the file does not name
Subsystem of mbry_add_from_modelseed.xml_model (xinlia/BuildGEM), a genome-scale metabolic model of an organism or community that the file does not name. It holds 7 reactions.
The model file names no subsystems; reactions are grouped by the subsystem or pathway that their identifiers have in BiGG, VMH, KEGG or MetaCyc, so a group may be only a fragment of its pathway.

1. Undecaprenyl-diphosphate phosphohydrolase (rxn03901_c0), EC 3.6.1.27
   Bactoprenyl diphosphate + H2O → Undecaprenylphosphate + Phosphate + 2 H+  (cytosol)

2. UDPMurAc(oyl-L-Ala-D-gamma-Glu-L-Lys-D-Ala-D-Ala):undecaprenyl-phosphate phospho-N-acetylmuramoyl-pentapeptide-transferase (rxn03903_c0), EC 2.7.8.13
   UDPMurAc(oyl-L-Ala-D-gamma-Glu-L-Lys-D-Ala-D-Ala) + Undecaprenylphosphate → UMP + MurAc(oyl-L-Ala-D-gamma-Glu-L-Lys-D-Ala-D-Ala)-diphospho- undecaprenol  (cytosol)

3. UDP-N-acetyl-D-glucosamine:N-acetyl-alpha-D-muramyl(oyl-L-Ala-gamma-D-Glu-L-Lys-D-Ala-D-Ala)-diphosphoundecaprenol 4-beta-N-acetylglucosaminlytransferase (rxn03933_c0), EC 2.4.1.227
   MurAc(oyl-L-Ala-D-gamma-Glu-L-Lys-D-Ala-D-Ala)-diphospho- undecaprenol + UDP-N-acetylglucosamine → Undecaprenyl-diphospho-N-acetylmuramoyl-(N-acetylglucosamine)-L-alanyl-gamma-D-glutamyl-L-lysyl-D-alanyl-D-alanine + UDP  (cytosol)

4. L-alanyl-tRNA:undecaprenyl-diphospho-N-acetylmuramoyl-(N-acetylglucosamine)-L-alanyl-gamma-D-glutamyl-L-lysyl-D-alanyl-D-alanine N6-alanyltransferase (rxn13996_c0), EC 2.3.2.10
   L-Alanyl-tRNA + Undecaprenyl-diphospho-N-acetylmuramoyl-(N-acetylglucosamine)-L-alanyl-gamma-D-glutamyl-L-lysyl-D-alanyl-D-alanine → tRNA(Ala) + Undecaprenyl-diphospho-N-acetylmuramoyl-(N-acetylglucosamine)-L-alanyl-gamma-D-glutamyl-L-lysyl-(L-alanyl)-D-alanyl-D-alanine + H+  (cytosol)

5. UDP-N-acetylmuramoyl-L-alanyl-gamma-D-glutamyl-meso-2,6-diaminopimeloyl-D-alanyl-D-alanine:undecaprenyl-phosphate phospho-N-acetylmuramoyl-pentapeptide-transferase (rxn03904_c0), EC 2.7.8.13
   Undecaprenylphosphate + UDP-N-acetylmuramoyl-L-alanyl-D-glutamyl-6-carboxy-L-lysyl-D-alanyl- D-alanine → Undecaprenyl-diphospho-N-acetylmuramoyl-L-alanyl-D-glutamyl-meso-2-6-diaminopimeloyl-D-alanyl-D-alanine + UMP  (cytosol)

6. UDP-N-acetyl-D-glucosamine:undecaprenyl-diphospho-N-acetylmuramoyl-L-alanyl-gamma-D-glutamyl-meso-2,6-diaminopimeloyl-D-alanyl-D-alanine 4-beta-N-acetylglucosaminlytransferase (rxn03408_c0), EC 2.4.1.227
   UDP-N-acetylglucosamine + Undecaprenyl-diphospho-N-acetylmuramoyl-L-alanyl-D-glutamyl-meso-2-6-diaminopimeloyl-D-alanyl-D-alanine → Undecaprenyl-diphospho-N-acetylmuramoyl--N-acetylglucosamine-L-ala-D-glu-meso-2-6-diaminopimeloyl-D-ala-D-ala + UDP  (cytosol)

7. UDP-N-acetylmuramoyl-L-alanyl-D-glutamyl-L-lysine:alanyl-D-alanine ligase (ADP-forming) (rxn03140_c0), EC 6.3.2.10
   UDP-N-acetylmuramoyl-L-alanyl-D-glutamyl-L-lysine + ATP + Ala-Ala → UDP-N-acetylmuramoyl-L-alanyl-D-glutamyl-L-lysyl-D-alanyl-D-alanine + ADP + Phosphate + H+  (cytosol)